Glycine, serine and threonine metabolism - Plasmodium falciparum Dd2
KEGG pathway pfd00260
Organism: Plasmodium falciparum Dd2 (Eukaryotes > Protists > Alveolates > Apicomplexans)
Genes are placed on KEGG's reference pathway by orthology. The organism may not use every step.
Class: Metabolism > Amino acid metabolism

## Glycine cleavage system (module M00621, partly present)
1. Glycine + Lipoylprotein => [Protein]-S8-aminomethyldihydrolipoyllysine + CO2. Reaction R03425. No gene is listed for this step.
2. [Protein]-S8-aminomethyldihydrolipoyllysine + Tetrahydrofolate <=> Dihydrolipoylprotein + 5,10-Methylenetetrahydrofolate + Ammonia (R04125, EC 2.1.2.10). Catalysed by glycine cleavage system T protein (aminomethyltransferase): PFDG_03397.
3. Dihydrolipoylprotein => Lipoylprotein. Dihydrolipoylprotein + NAD+ <=> Lipoylprotein + NADH + H+ (R03815, EC 1.8.1.4). Catalysed by dihydrolipoyl dehydrogenase: PFDG_01917, PFDG_01826.
4. From the substrate of step 2: Glycine + Tetrahydrofolate => Ammonia + 5,10-Methylenetetrahydrofolate. Glycine + Tetrahydrofolate + NAD+ <=> 5,10-Methylenetetrahydrofolate + Ammonia + CO2 + NADH + H+ (R01221, EC 1.4.1.27). Catalysed by dihydrolipoyl dehydrogenase: PFDG_01917, PFDG_01826; glycine cleavage system T protein (aminomethyltransferase): PFDG_03397.

## Further reactions
* Glycine <=> L-Serine. 5,10-Methylenetetrahydrofolate + Glycine + H2O <=> Tetrahydrofolate + L-Serine (R00945, EC 2.1.2.1). Catalysed by glycine hydroxymethyltransferase: PFDG_00016.
